# Starch and sucrose metabolism - Brucella sp. JSBI001
KEGG pathway bruc00500
Organism: Brucella sp. JSBI001 (Prokaryotes > Bacteria > Alphaproteobacteria > Brucella)
Derived from the reference map by orthology, which does not show that the pathway is active here.
Only part of this genome's gene assignments is listed here.
Class: Metabolism > Carbohydrate metabolism

[Reactions]
* D-Glucose 1-phosphate => UDP-glucose. UTP + D-Glucose 1-phosphate <=> Diphosphate + UDP-glucose (R00289, EC 2.7.7.9). Catalysed by UTP--glucose-1-phosphate uridylyltransferase: galU (LJ361_12100).
* D-Glucose 6-phosphate <=> D-Fructose 6-phosphate (R00771, EC 5.3.1.9). Catalysed by glucose-6-phosphate isomerase: pgi (LJ361_01620).
* UDP-glucose + D-Glucose 6-phosphate => alpha,alpha'-Trehalose 6-phosphate. UDP-glucose + alpha-D-Glucose 6-phosphate <=> UDP + alpha,alpha'-Trehalose 6-phosphate (R02737, EC 2.4.1.15). Catalysed by trehalose 6-phosphate synthase: otsA (LJ361_03070).
* alpha,alpha'-Trehalose 6-phosphate => alpha,alpha-Trehalose. alpha,alpha'-Trehalose 6-phosphate + H2O <=> alpha,alpha-Trehalose + Orthophosphate (R02778, EC 3.1.3.12). Catalysed by trehalose 6-phosphate phosphatase: otsB (LJ361_03065).
